# Metabolic pathways - Niabella ginsenosidivorans (part 2 of 7)
KEGG pathway nia01100
Organism: Niabella ginsenosidivorans (Prokaryotes > Bacteria > Bacteroidota > Niabella)
Genes are placed on KEGG's reference pathway by orthology. The organism may not use every step.

Lysine biosynthesis, DAP aminotransferase pathway, aspartate => lysine (module M00527, complete in this genome):
7) meso-2,6-Diaminoheptanedioate <=> L-Lysine. meso-2,6-Diaminoheptanedioate <=> L-Lysine + CO2 (R00451, EC 4.1.1.20). Catalysed by diaminopimelate decarboxylase: A8C56_15460.

Deoxyribonucleotide biosynthesis, ADP/GDP/CDP/UDP => dATP/dGTP/dCTP/dUTP (module M00053, complete in this genome):
1) ADP <=> dADP. dADP + Thioredoxin disulfide + H2O <=> Thioredoxin + ADP (R02017, EC 1.17.4.1). Catalysed by ribonucleoside-diphosphate reductase alpha chain: A8C56_00455, A8C56_02355; ribonucleoside-diphosphate reductase beta chain: A8C56_00450.
2) dADP <=> dATP. ATP + dADP <=> ADP + dATP (R01137, EC 2.7.4.6). Catalysed by nucleoside-diphosphate kinase: A8C56_10560.
3) New starting compound: GDP <=> dGDP. dGDP + Thioredoxin disulfide + H2O <=> GDP + Thioredoxin (R02019, EC 1.17.4.1). Catalysed by ribonucleoside-diphosphate reductase alpha chain: A8C56_00455, A8C56_02355; ribonucleoside-diphosphate reductase beta chain: A8C56_00450.
4) dGDP <=> dGTP. ATP + dGDP <=> ADP + dGTP (R01857, EC 2.7.4.6). Catalysed by nucleoside-diphosphate kinase: A8C56_10560.
5) New starting compound: CDP <=> dCDP. dCDP + Thioredoxin disulfide + H2O <=> Thioredoxin + CDP (R02024, EC 1.17.4.1). Catalysed by ribonucleoside-diphosphate reductase alpha chain: A8C56_00455, A8C56_02355; ribonucleoside-diphosphate reductase beta chain: A8C56_00450.
6) dCDP <=> dCTP. ATP + dCDP <=> ADP + dCTP (R02326, EC 2.7.4.6). Catalysed by nucleoside-diphosphate kinase: A8C56_10560.
7) New starting compound: UDP <=> dUDP. dUDP + Thioredoxin disulfide + H2O <=> Thioredoxin + UDP (R02018, EC 1.17.4.1). Catalysed by ribonucleoside-diphosphate reductase alpha chain: A8C56_00455, A8C56_02355; ribonucleoside-diphosphate reductase beta chain: A8C56_00450.
8) dUDP <=> dUTP. ATP + dUDP <=> ADP + dUTP (R02331, EC 2.7.4.6). Catalysed by nucleoside-diphosphate kinase: A8C56_10560.

Methylcitrate cycle (module M00982, complete in this genome):
1) Oxaloacetate + Propanoyl-CoA <=> 2-Methylcitrate. 2-Methylcitrate + CoA <=> Propanoyl-CoA + Oxaloacetate + H2O (R00931, EC 2.3.3.5). Catalysed by 2-methylcitrate synthase: A8C56_18775.
2) 2-Methylcitrate <=> 2-Methyl-trans-aconitate. Reaction R11263. No gene is listed for this step.
3) 2-Methyl-trans-aconitate <=> (Z)-But-2-ene-1,2,3-tricarboxylate. Reaction R11264. No gene is listed for this step.
- Alternative to steps 2-3: 2-Methylcitrate <=> (Z)-But-2-ene-1,2,3-tricarboxylate. 2-Methylcitrate <=> (Z)-But-2-ene-1,2,3-tricarboxylate + H2O (R04424, EC 4.2.1.79). Catalysed by 2-methylcitrate dehydratase: A8C56_18770.
4) (Z)-But-2-ene-1,2,3-tricarboxylate <=> (2S,3R)-3-Hydroxybutane-1,2,3-tricarboxylate. (2S,3R)-3-Hydroxybutane-1,2,3-tricarboxylate <=> (Z)-But-2-ene-1,2,3-tricarboxylate + H2O (R04425, EC 4.2.1.99). Catalysed by aconitate hydratase 2 / 2-methylisocitrate dehydratase: A8C56_02405; aconitate hydratase A / 2-methylisocitrate dehydratase: A8C56_01935, A8C56_02410.
5) (2S,3R)-3-Hydroxybutane-1,2,3-tricarboxylate <=> Succinate. (2S,3R)-3-Hydroxybutane-1,2,3-tricarboxylate <=> Pyruvate + Succinate (R00409, EC 4.1.3.30). Catalysed by methylisocitrate lyase: A8C56_18780.
6) Succinate <=> Fumarate. Reaction R02164 (sdhA, A8C56_16835, A8C56_16820), as in step 8 of module M00009.
7) Fumarate <=> (S)-Malate. Reaction R01082 (A8C56_19870), as in step 9 of module M00009.
8) (S)-Malate <=> Oxaloacetate. Reaction R00342 (A8C56_12255), as in step 10 of module M00009. Alternatively: Reaction R00361 (A8C56_14545), as in step 10 of module M00009.

Tryptophan biosynthesis, chorismate => tryptophan (module M00023, complete in this genome):
1) Chorismate <=> Anthranilate. Chorismate + Ammonia <=> Anthranilate + Pyruvate + H2O (R00985, EC 4.1.3.27). Catalysed by anthranilate synthase component I: A8C56_01585; anthranilate synthase component II: A8C56_01590. Alternatively: Chorismate + L-Glutamine <=> Anthranilate + Pyruvate + L-Glutamate (R00986, EC 4.1.3.27). Catalysed by anthranilate synthase component I: A8C56_01585; anthranilate synthase component II: A8C56_01590.
2) Anthranilate <=> N-(5-Phospho-D-ribosyl)anthranilate. N-(5-Phospho-D-ribosyl)anthranilate + Diphosphate <=> Anthranilate + 5-Phospho-alpha-D-ribose 1-diphosphate (R01073, EC 2.4.2.18). Catalysed by anthranilate phosphoribosyltransferase: A8C56_01595.
3) N-(5-Phospho-D-ribosyl)anthranilate <=> 1-(2-Carboxyphenylamino)-1-deoxy-D-ribulose 5-phosphate (R03509, EC 5.3.1.24). Catalysed by phosphoribosylanthranilate isomerase: A8C56_01605.
4) 1-(2-Carboxyphenylamino)-1-deoxy-D-ribulose 5-phosphate <=> Indoleglycerol phosphate. 1-(2-Carboxyphenylamino)-1-deoxy-D-ribulose 5-phosphate <=> Indoleglycerol phosphate + CO2 + H2O (R03508, EC 4.1.1.48). Catalysed by indole-3-glycerol phosphate synthase: A8C56_01600.
5) Indoleglycerol phosphate <=> L-Tryptophan. L-Serine + Indoleglycerol phosphate <=> L-Tryptophan + D-Glyceraldehyde 3-phosphate + H2O (R02722, EC 4.2.1.20). Catalysed by tryptophan synthase alpha chain: A8C56_01650; tryptophan synthase beta chain: A8C56_01645; tryptophan synthase beta chain: A8C56_10430.

Threonine biosynthesis, aspartate => homoserine => threonine (module M00018, complete in this genome):
1) L-Aspartate <=> 4-Phospho-L-aspartate. Reaction R00480 (A8C56_05675, A8C56_10675, A8C56_03915), as in step 1 of module M00527.
2) 4-Phospho-L-aspartate <=> L-Aspartate 4-semialdehyde. Reaction R02291 (A8C56_18270), as in step 2 of module M00527.
3) L-Aspartate 4-semialdehyde <=> L-Homoserine. L-Homoserine + NAD+ <=> L-Aspartate 4-semialdehyde + NADH + H+ (R01773, EC 1.1.1.3). Catalysed by homoserine dehydrogenase: A8C56_13560; bifunctional aspartokinase / homoserine dehydrogenase 1: A8C56_03915. Alternatively: L-Homoserine + NADP+ <=> L-Aspartate 4-semialdehyde + NADPH + H+ (R01775, EC 1.1.1.3). Catalysed by homoserine dehydrogenase: A8C56_13560; bifunctional aspartokinase / homoserine dehydrogenase 1: A8C56_03915.
4) L-Homoserine <=> O-Phospho-L-homoserine. ATP + L-Homoserine <=> ADP + O-Phospho-L-homoserine (R01771, EC 2.7.1.39). Catalysed by homoserine kinase: A8C56_03920.
5) O-Phospho-L-homoserine <=> L-Threonine. O-Phospho-L-homoserine + H2O <=> L-Threonine + Orthophosphate (R01466, EC 4.2.3.1). Catalysed by threonine synthase: A8C56_03925.

Menaquinone biosynthesis, futalosine pathway (module M00930, complete in this genome):
1) Chorismate <=> 3-[(1-Carboxyvinyl)oxy]benzoate. Chorismate <=> 3-[(1-Carboxyvinyl)oxy]benzoate + H2O (R10666, EC 4.2.1.151). Catalysed by chorismate dehydratase: A8C56_07105.
2) 3-[(1-Carboxyvinyl)oxy]benzoate <=> 6-Amino-6-deoxyfutalosine. S-Adenosyl-L-methionine + 3-[(1-Carboxyvinyl)oxy]benzoate + H2O <=> 6-Amino-6-deoxyfutalosine + L-Methionine + HCO3- (R10667, EC 2.5.1.120). Catalysed by aminodeoxyfutalosine synthase: A8C56_13140.
3) 6-Amino-6-deoxyfutalosine <=> Futalosine. 6-Amino-6-deoxyfutalosine + H2O <=> Futalosine + Ammonia (R10695, EC 3.5.4.40). Catalysed by aminodeoxyfutalosine deaminase: A8C56_19075.
4) Futalosine <=> Dehypoxanthine futalosine. Futalosine + H2O <=> Dehypoxanthine futalosine + Hypoxanthine (R08587, EC 3.2.2.26). Catalysed by futalosine hydrolase: A8C56_01805.
5) Dehypoxanthine futalosine <=> Cyclic dehypoxanthine futalosine. Dehypoxanthine futalosine + S-Adenosyl-L-methionine <=> Cyclic dehypoxanthine futalosine + 5'-Deoxyadenosine + L-Methionine (R08588, EC 1.21.98.1). Catalysed by cyclic dehypoxanthinyl futalosine synthase: A8C56_19955.
6) Cyclic dehypoxanthine futalosine <=> 1,4-Dihydroxy-6-naphthoate. Cyclic dehypoxanthine futalosine <=> 1,4-Dihydroxy-6-naphthoate + Glycerone (R08589, EC 4.1.99.29). Catalysed by 5,8-dihydroxy-2-naphthoate synthase: A8C56_01810.

Guanine ribonucleotide biosynthesis, IMP => GDP,GTP (module M00050, complete in this genome):
1) IMP <=> Xanthosine 5'-phosphate. IMP + NAD+ + H2O <=> Xanthosine 5'-phosphate + NADH + H+ (R01130, EC 1.1.1.205). Catalysed by IMP dehydrogenase: A8C56_17420.
2) Xanthosine 5'-phosphate <=> GMP. ATP + Xanthosine 5'-phosphate + Ammonia <=> AMP + Diphosphate + GMP (R01230, EC 6.3.5.2). Catalysed by GMP synthase (glutamine-hydrolysing): A8C56_16750. Alternatively: ATP + Xanthosine 5'-phosphate + L-Glutamine + H2O <=> AMP + Diphosphate + GMP + L-Glutamate (R01231, EC 6.3.5.2). Catalysed by GMP synthase (glutamine-hydrolysing): A8C56_16750.
3) GMP <=> GDP. ATP + GMP <=> ADP + GDP (R00332, EC 2.7.4.8). Catalysed by guanylate kinase: A8C56_00150.
4) GDP <=> GTP. ATP + GDP <=> ADP + GTP (R00330, EC 2.7.4.6). Catalysed by nucleoside-diphosphate kinase: A8C56_10560.

Pyrimidine ribonucleotide biosynthesis, UMP => UDP/UTP,CDP/CTP (module M00052, complete in this genome):
1) UMP <=> UDP. ATP + UMP <=> ADP + UDP (R00158, EC 2.7.4.22). Catalysed by uridylate kinase: A8C56_00690.
2) UDP <=> UTP. ATP + UDP <=> ADP + UTP (R00156, EC 2.7.4.6). Catalysed by nucleoside-diphosphate kinase: A8C56_10560.
3) UTP <=> CTP. ATP + UTP + Ammonia <=> ADP + Orthophosphate + CTP (R00571, EC 6.3.4.2). Catalysed by CTP synthase: A8C56_03110. Alternatively: ATP + UTP + L-Glutamine + H2O <=> ADP + Orthophosphate + CTP + L-Glutamate (R00573, EC 6.3.4.2). Catalysed by CTP synthase: A8C56_03110.
4) CTP <=> CDP. ATP + CDP <=> ADP + CTP (R00570, EC 2.7.4.6). Catalysed by nucleoside-diphosphate kinase: A8C56_10560.

NAD biosynthesis, aspartate => quinolinate => NAD (module M00115, complete in this genome):
1) L-Aspartate <=> Iminoaspartate. L-Aspartate + Oxygen <=> Iminoaspartate + Hydrogen peroxide (R00481, EC 1.4.3.16). Catalysed by L-aspartate oxidase: A8C56_19465.
2) Iminoaspartate <=> Quinolinate. Quinolinate + 2 H2O + Orthophosphate <=> Iminoaspartate + Glycerone phosphate (R04292, EC 2.5.1.72). Catalysed by quinolinate synthase: A8C56_21090.
3) Quinolinate <=> Nicotinate D-ribonucleotide. Nicotinate D-ribonucleotide + Diphosphate + CO2 <=> Quinolinate + 5-Phospho-alpha-D-ribose 1-diphosphate (R03348, EC 2.4.2.19). Catalysed by nicotinate-nucleotide pyrophosphorylase (carboxylating): A8C56_01855.
4) Nicotinate D-ribonucleotide <=> Deamino-NAD+. ATP + Nicotinate D-ribonucleotide <=> Diphosphate + Deamino-NAD+ (R03005, EC 2.7.7.18). Catalysed by nicotinate-nucleotide adenylyltransferase: A8C56_21075.
5) Deamino-NAD+ <=> NAD+. ATP + Deamino-NAD+ + L-Glutamine + H2O <=> AMP + Diphosphate + NAD+ + L-Glutamate (R00257, EC 6.3.5.1). Catalysed by NAD+ synthase (glutamine-hydrolysing): A8C56_11470.

Coenzyme A biosynthesis, pantothenate => CoA (module M00120, complete in this genome):
1) Pantothenate <=> D-4'-Phosphopantothenate. ATP + Pantothenate <=> ADP + D-4'-Phosphopantothenate (R03018, EC 2.7.1.33). Catalysed by type III pantothenate kinase: A8C56_21935.
2) D-4'-Phosphopantothenate <=> (R)-4'-Phosphopantothenoyl-L-cysteine. CTP + D-4'-Phosphopantothenate + L-Cysteine <=> CMP + Diphosphate + (R)-4'-Phosphopantothenoyl-L-cysteine (R04231, EC 6.3.2.5). Catalysed by phosphopantothenoylcysteine decarboxylase / phosphopantothenate---cysteine ligase: A8C56_01825.
3) (R)-4'-Phosphopantothenoyl-L-cysteine <=> Pantetheine 4'-phosphate. (R)-4'-Phosphopantothenoyl-L-cysteine <=> Pantetheine 4'-phosphate + CO2 (R03269, EC 4.1.1.36). Catalysed by phosphopantothenoylcysteine decarboxylase / phosphopantothenate---cysteine ligase: A8C56_01825.
4) Pantetheine 4'-phosphate <=> Dephospho-CoA. ATP + Pantetheine 4'-phosphate <=> Diphosphate + Dephospho-CoA (R03035, EC 2.7.7.3). Catalysed by pantetheine-phosphate adenylyltransferase: A8C56_06725.
5) Dephospho-CoA <=> CoA. ATP + Dephospho-CoA <=> ADP + CoA (R00130, EC 2.7.1.24). Catalysed by dephospho-CoA kinase: A8C56_09340.

Galacturonate degradation, bacteria, galacturonate => pyruvate + glyceraldehyde-3P (module M00631, complete in this genome):
1) D-Galacturonate <=> D-Tagaturonate (R01983, EC 5.3.1.12). Catalysed by glucuronate isomerase: A8C56_17845.
2) D-Tagaturonate <=> D-Altronate. D-Altronate + NAD+ <=> D-Tagaturonate + NADH + H+ (R02555, EC 1.1.1.58). Catalysed by tagaturonate reductase: A8C56_17855.
3) D-Altronate <=> 2-Dehydro-3-deoxy-D-gluconate. D-Altronate <=> 2-Dehydro-3-deoxy-D-gluconate + H2O (R01540, EC 4.2.1.7). Catalysed by altronate hydrolase: A8C56_17850.
4) 2-Dehydro-3-deoxy-D-gluconate <=> 2-Dehydro-3-deoxy-6-phospho-D-gluconate. ATP + 2-Dehydro-3-deoxy-D-gluconate <=> ADP + 2-Dehydro-3-deoxy-6-phospho-D-gluconate (R01541, EC 2.7.1.45). Catalysed by 2-dehydro-3-deoxygluconokinase: A8C56_17830.
5) 2-Dehydro-3-deoxy-6-phospho-D-gluconate <=> Pyruvate + D-Glyceraldehyde 3-phosphate. 2-Dehydro-3-deoxy-6-phospho-D-gluconate <=> D-Glyceraldehyde 3-phosphate + Pyruvate (R05605, EC 4.1.2.14). Catalysed by 2-dehydro-3-deoxyphosphogluconate aldolase / (4S)-4-hydroxy-2-oxoglutarate aldolase: A8C56_17815.

UDP-ManNAc3NAcA biosynthesis, UDP-GlcNAc => UDP-ManNAc3NAcA (module M01035, complete in this genome):
1) UDP-N-acetyl-alpha-D-glucosamine <=> UDP-N-acetyl-2-amino-2-deoxy-D-glucuronate. UDP-N-acetyl-alpha-D-glucosamine + 2 NAD+ + H2O <=> UDP-N-acetyl-2-amino-2-deoxy-D-glucuronate + 2 NADH + 2 H+ (R00421, EC 1.1.1.136). Catalysed by UDP-N-acetyl-D-glucosamine/UDP-N-acetyl-D-galactosamine dehydrogenase: A8C56_08030.
2) UDP-N-acetyl-2-amino-2-deoxy-D-glucuronate <=> UDP-2-acetamido-2-deoxy-alpha-D-ribo-hex-3-uluronate. UDP-N-acetyl-2-amino-2-deoxy-D-glucuronate + NAD+ <=> UDP-2-acetamido-2-deoxy-alpha-D-ribo-hex-3-uluronate + NADH + H+ (R10140, EC 1.1.1.335). Catalysed by UDP-N-acetyl-2-amino-2-deoxyglucuronate dehydrogenase: A8C56_08560.
3) UDP-2-acetamido-2-deoxy-alpha-D-ribo-hex-3-uluronate <=> UDP-2-acetamido-3-amino-2,3-dideoxy-alpha-D-glucuronate. UDP-2-acetamido-2-deoxy-alpha-D-ribo-hex-3-uluronate + L-Glutamate <=> UDP-2-acetamido-3-amino-2,3-dideoxy-alpha-D-glucuronate + 2-Oxoglutarate (R10141, EC 2.6.1.98). Catalysed by UDP-2-acetamido-2-deoxy-ribo-hexuluronate aminotransferase: A8C56_11595.
4) UDP-2-acetamido-3-amino-2,3-dideoxy-alpha-D-glucuronate <=> UDP-2,3-diacetamido-2,3-dideoxy-alpha-D-glucuronate. Acetyl-CoA + UDP-2-acetamido-3-amino-2,3-dideoxy-alpha-D-glucuronate <=> CoA + UDP-2,3-diacetamido-2,3-dideoxy-alpha-D-glucuronate (R10100, EC 2.3.1.201). Catalysed by UDP-2-acetamido-3-amino-2,3-dideoxy-glucuronate N-acetyltransferase: A8C56_00905.
5) UDP-2,3-diacetamido-2,3-dideoxy-alpha-D-glucuronate <=> UDP-2,3-diacetamido-2,3-dideoxy-alpha-D-mannuronate (R09600, EC 5.1.3.23). Catalysed by UDP-GlcNAc3NAcA epimerase: A8C56_08555.

Adenine ribonucleotide biosynthesis, IMP => ADP,ATP (module M00049, complete in this genome):
1) IMP <=> N6-(1,2-Dicarboxyethyl)-AMP. GTP + IMP + L-Aspartate <=> GDP + Orthophosphate + N6-(1,2-Dicarboxyethyl)-AMP (R01135, EC 6.3.4.4). Catalysed by adenylosuccinate synthase: A8C56_12215.
2) N6-(1,2-Dicarboxyethyl)-AMP <=> AMP. N6-(1,2-Dicarboxyethyl)-AMP <=> Fumarate + AMP (R01083, EC 4.3.2.2). Catalysed by adenylosuccinate lyase: A8C56_07110.
3) AMP <=> ADP. ATP + AMP <=> 2 ADP (R00127, EC 2.7.4.3). Catalysed by adenylate kinase: A8C56_22345.
4) ADP <=> ATP. ATP + NDP <=> ADP + Nucleoside triphosphate (R00331, EC 2.7.4.6). Catalysed by nucleoside-diphosphate kinase: A8C56_10560.

CMP-KDO biosynthesis, ribulose-5P => CMP-KDO (module M00063, complete in this genome):
1) D-Ribulose 5-phosphate <=> D-Arabinose 5-phosphate. D-Arabinose 5-phosphate <=> D-Ribulose 5-phosphate (R01530, EC 5.3.1.13). Catalysed by arabinose-5-phosphate isomerase: A8C56_21510.
2) D-Arabinose 5-phosphate <=> 3-Deoxy-D-manno-octulosonate 8-phosphate. 3-Deoxy-D-manno-octulosonate 8-phosphate + Orthophosphate <=> Phosphoenolpyruvate + D-Arabinose 5-phosphate + H2O (R03254, EC 2.5.1.55). Catalysed by 2-dehydro-3-deoxyphosphooctonate aldolase (KDO 8-P synthase): A8C56_03545.
3) 3-Deoxy-D-manno-octulosonate 8-phosphate <=> 3-Deoxy-D-manno-octulosonate. 3-Deoxy-D-manno-octulosonate 8-phosphate + H2O <=> 3-Deoxy-D-manno-octulosonate + Orthophosphate (R03350, EC 3.1.3.45). Catalysed by 3-deoxy-D-manno-octulosonate 8-phosphate phosphatase (KDO 8-P phosphatase): A8C56_08505.
4) 3-Deoxy-D-manno-octulosonate <=> CMP-3-deoxy-D-manno-octulosonate. CTP + 3-Deoxy-D-manno-octulosonate <=> Diphosphate + CMP-3-deoxy-D-manno-octulosonate (R03351, EC 2.7.7.38). Catalysed by 3-deoxy-manno-octulosonate cytidylyltransferase (CMP-KDO synthetase): A8C56_20175.

Histidine degradation, histidine => N-formiminoglutamate => glutamate (module M00045, complete in this genome):
1) L-Histidine <=> Urocanate. L-Histidine <=> Urocanate + Ammonia (R01168, EC 4.3.1.3). Catalysed by histidine ammonia-lyase: A8C56_03705.
2) Urocanate <=> 4-Imidazolone-5-propanoate. 4-Imidazolone-5-propanoate <=> Urocanate + H2O (R02914, EC 4.2.1.49). Catalysed by urocanate hydratase: A8C56_03715.
3) 4-Imidazolone-5-propanoate <=> N-Formimino-L-glutamate. 4-Imidazolone-5-propanoate + H2O <=> N-Formimino-L-glutamate (R02288, EC 3.5.2.7). Catalysed by imidazolonepropionase: A8C56_03710.
4) N-Formimino-L-glutamate <=> N-Formyl-L-glutamate. Reaction R02286. No gene is listed for this step.
5) N-Formyl-L-glutamate <=> L-Glutamate. Reaction R00525. No gene is listed for this step.
- Alternative to steps 4-5: N-Formimino-L-glutamate <=> L-Glutamate. N-Formimino-L-glutamate + H2O <=> L-Glutamate + Formamide (R02285, EC 3.5.3.8). Catalysed by formiminoglutamase: A8C56_03720.

Assimilatory sulfate reduction, sulfate => H2S (module M00176, complete in this genome):
1) Sulfate <=> Adenylyl sulfate. ATP + Sulfate <=> Diphosphate + Adenylyl sulfate (R00529, EC 2.7.7.4). Catalysed by sulfate adenylyltransferase subunit 1: A8C56_19020; sulfate adenylyltransferase subunit 2: A8C56_19015.
2) Adenylyl sulfate <=> 3'-Phosphoadenylyl sulfate. ATP + Adenylyl sulfate <=> ADP + 3'-Phosphoadenylyl sulfate (R00509, EC 2.7.1.25). Catalysed by adenylylsulfate kinase: A8C56_11065.
3) 3'-Phosphoadenylyl sulfate <=> Sulfite. Thioredoxin + 3'-Phosphoadenylyl sulfate <=> Thioredoxin disulfide + Sulfite + Adenosine 3',5'-bisphosphate (R02021, EC 1.8.4.8). Catalysed by phosphoadenosine phosphosulfate reductase: A8C56_19010.
4) Sulfite <=> Hydrogen sulfide. Hydrogen sulfide + 3 NADP+ + 3 H2O <=> Sulfite + 3 NADPH + 3 H+ (R00858, EC 1.8.1.2). Catalysed by sulfite reductase (NADPH) flavoprotein alpha-component: A8C56_19030; sulfite reductase (NADPH) hemoprotein beta-component: A8C56_19035.

Isoleucine biosynthesis, pyruvate => 2-oxobutanoate (module M00535, complete in this genome):
1) Pyruvate <=> (R)-2-Methylmalate. Acetyl-CoA + Pyruvate + H2O <=> (R)-2-Methylmalate + CoA (R07399, EC 2.3.3.21). Catalysed by (R)-citramalate synthase: A8C56_14250.
2) (R)-2-Methylmalate <=> 2-Methylmaleate. (R)-2-Methylmalate <=> 2-Methylmaleate + H2O (R03896, EC 4.2.1.35). Catalysed by 3-isopropylmalate/(R)-2-methylmalate dehydratase large subunit: A8C56_14240; 3-isopropylmalate/(R)-2-methylmalate dehydratase small subunit: A8C56_14245.
3) 2-Methylmaleate <=> D-erythro-3-Methylmalate. 2-Methylmaleate + H2O <=> D-erythro-3-Methylmalate (R03898, EC 4.2.1.35). Catalysed by 3-isopropylmalate/(R)-2-methylmalate dehydratase large subunit: A8C56_14240; 3-isopropylmalate/(R)-2-methylmalate dehydratase small subunit: A8C56_14245.
4) D-erythro-3-Methylmalate <=> 2-Oxobutanoate. 2-Oxobutanoate + CO2 + NADH + H+ <=> D-erythro-3-Methylmalate + NAD+ (R00994, EC 1.1.1.85). Catalysed by 3-isopropylmalate dehydrogenase: A8C56_02075, A8C56_14265.

Glycine cleavage system (module M00621, complete in this genome):
1) Glycine + Lipoylprotein <=> [Protein]-S8-aminomethyldihydrolipoyllysine + CO2 (R03425, EC 1.4.4.2). Catalysed by glycine cleavage system P protein (glycine dehydrogenase): A8C56_05245.
2) [Protein]-S8-aminomethyldihydrolipoyllysine + Tetrahydrofolate <=> Dihydrolipoylprotein + 5,10-Methylenetetrahydrofolate + Ammonia (R04125, EC 2.1.2.10). Catalysed by glycine cleavage system T protein (aminomethyltransferase): A8C56_21735.
3) Dihydrolipoylprotein <=> Lipoylprotein. Dihydrolipoylprotein + NAD+ <=> Lipoylprotein + NADH + H+ (R03815, EC 1.8.1.4). Catalysed by dihydrolipoyl dehydrogenase: A8C56_11850.
4) From the substrate of step 2: Glycine + Tetrahydrofolate <=> Ammonia + 5,10-Methylenetetrahydrofolate. Glycine + Tetrahydrofolate + NAD+ <=> 5,10-Methylenetetrahydrofolate + Ammonia + CO2 + NADH + H+ (R01221, EC 1.4.1.27). Catalysed by glycine cleavage system P protein (glycine dehydrogenase): A8C56_05245; dihydrolipoyl dehydrogenase: A8C56_11850; glycine cleavage system T protein (aminomethyltransferase): A8C56_21735; glycine cleavage system H protein: A8C56_19180.

Leucine biosynthesis, 2-oxoisovalerate => 2-oxoisocaproate (module M00432, complete in this genome):
1) 3-Methyl-2-oxobutanoic acid + Acetyl-CoA <=> alpha-Isopropylmalate. alpha-Isopropylmalate + CoA <=> Acetyl-CoA + 3-Methyl-2-oxobutanoic acid + H2O (R01213, EC 2.3.3.13). Catalysed by 2-isopropylmalate synthase: A8C56_02085.
2) alpha-Isopropylmalate => (2R,3S)-3-Isopropylmalate. alpha-Isopropylmalate <=> 2-Isopropylmaleate + H2O (R03968, EC 4.2.1.33). Catalysed by 3-isopropylmalate/(R)-2-methylmalate dehydratase large subunit: A8C56_14240; 3-isopropylmalate/(R)-2-methylmalate dehydratase small subunit: A8C56_14245. Then: (2R,3S)-3-Isopropylmalate <=> 2-Isopropylmaleate + H2O (R04001, EC 4.2.1.33). Catalysed by 3-isopropylmalate/(R)-2-methylmalate dehydratase large subunit: A8C56_14240; 3-isopropylmalate/(R)-2-methylmalate dehydratase small subunit: A8C56_14245.
3) (2R,3S)-3-Isopropylmalate <=> 4-Methyl-2-oxopentanoate. (2R,3S)-3-Isopropylmalate + NAD+ <=> (2S)-2-Isopropyl-3-oxosuccinate + NADH + H+ (R04426, EC 1.1.1.85). Catalysed by 3-isopropylmalate dehydrogenase: A8C56_02075, A8C56_14265. Then: 4-Methyl-2-oxopentanoate + CO2 <=> (2S)-2-Isopropyl-3-oxosuccinate (R01652). Non-enzymatic.

Fatty acid biosynthesis, initiation (module M00082, complete in this genome):
1) Acetyl-CoA <=> Malonyl-CoA. ATP + Acetyl-CoA + HCO3- <=> ADP + Orthophosphate + Malonyl-CoA (R00742, EC 6.4.1.2). Catalysed by acetyl-CoA carboxylase, biotin carboxylase subunit: A8C56_16230; acetyl-CoA carboxylase carboxyl transferase subunit alpha: A8C56_08055; acetyl-CoA carboxylase carboxyl transferase subunit beta: A8C56_10620; acetyl-CoA carboxylase biotin carboxyl carrier protein: A8C56_16225.
2) Malonyl-CoA <=> Malonyl-[acyl-carrier protein]. Malonyl-CoA + Acyl-carrier protein <=> CoA + Malonyl-[acyl-carrier protein] (R01626, EC 2.3.1.39). Catalysed by [acyl-carrier-protein] S-malonyltransferase: A8C56_01785.
3) From the substrate of step 1: Acetyl-CoA <=> Acetyl-[acyl-carrier protein]. Reaction R01624. No gene is listed for this step.
4) Acetyl-[acyl-carrier protein] + Malonyl-[acyl-carrier protein] <=> Acetoacetyl-[acp]. Reaction R04355 (A8C56_19620, A8C56_19650, A8C56_19680, A8C56_23350, A8C56_00440, A8C56_20085), as in step 1 of module M00083.
- Alternative to steps 3-4: Acetyl-CoA + Malonyl-[acyl-carrier protein] <=> Acetoacetyl-[acp]. Acetyl-CoA + Malonyl-[acyl-carrier protein] <=> Acetoacetyl-[acp] + CoA + CO2 (R10707, EC 2.3.1.180). Catalysed by 3-oxoacyl-[acyl-carrier-protein] synthase III: A8C56_04470, A8C56_04710, A8C56_18450, A8C56_19205.

dTDP-L-Rha biosynthesis, Glc-1P => dTDP-L-Rha (module M00793, complete in this genome):
1) D-Glucose 1-phosphate <=> dTDP-glucose. dTTP + D-Glucose 1-phosphate <=> Diphosphate + dTDP-glucose (R02328, EC 2.7.7.24). Catalysed by glucose-1-phosphate thymidylyltransferase: A8C56_00895, A8C56_16370.
2) dTDP-glucose <=> dTDP-4-oxo-6-deoxy-D-glucose. dTDP-glucose <=> dTDP-4-oxo-6-deoxy-D-glucose + H2O (R06513, EC 4.2.1.46). Catalysed by dTDP-glucose 4,6-dehydratase: A8C56_00885, A8C56_00910.
3) dTDP-4-oxo-6-deoxy-D-glucose <=> dTDP-4-dehydro-beta-L-rhamnose (R06514, EC 5.1.3.13). Catalysed by dTDP-4-dehydrorhamnose 3,5-epimerase: A8C56_07050, A8C56_11590.
4) dTDP-4-dehydro-beta-L-rhamnose <=> dTDP-L-rhamnose. dTDP-L-rhamnose + NADP+ <=> dTDP-4-dehydro-beta-L-rhamnose + NADPH + H+ (R02777, EC 1.1.1.133). Catalysed by dTDP-4-dehydrorhamnose reductase: A8C56_11585, A8C56_13910.

Lipoic acid biosynthesis, plants and bacteria, octanoyl-ACP => dihydrolipoyl-E2/H (module M00881, complete in this genome):
1) Octanoyl-[acp] <=> [Lipoyl-carrier protein E2]-N6-octanoyl-L-lysine. Octanoyl-[acp] + Lipoyl-carrier protein E2 <=> [Lipoyl-carrier protein E2]-N6-octanoyl-L-lysine + Acyl-carrier protein (R12427, EC 2.3.1.181). Catalysed by lipoyl(octanoyl) transferase: A8C56_06330.
2) [Lipoyl-carrier protein E2]-N6-octanoyl-L-lysine <=> Enzyme N6-(dihydrolipoyl)lysine. [Lipoyl-carrier protein E2]-N6-octanoyl-L-lysine + [Fe-S] cluster scaffold protein carrying a [4Fe-4S]2+ cluster + 2 S-Adenosyl-L-methionine + 2 Reduced [2Fe-2S] ferredoxin + 8 H+ <=> Enzyme N6-(dihydrolipoyl)lysine + [Fe-S] cluster scaffold protein + 2 Hydrogen sulfide + 4 Fe2+ + 2 L-Methionine + 2 5'-Deoxyadenosine + 2 Oxidized [2Fe-2S] ferredoxin (R12423, EC 2.8.1.8). Catalysed by lipoyl synthase: A8C56_14920.
3) From the substrate of step 1: Octanoyl-[acp] <=> [Glycine cleavage system H]-N6-octanoyl-L-lysine. Octanoyl-[acp] + Glycine cleavage system H <=> [Glycine cleavage system H]-N6-octanoyl-L-lysine + Acyl-carrier protein (R12428, EC 2.3.1.181). Catalysed by lipoyl(octanoyl) transferase: A8C56_06330.
4) [Glycine cleavage system H]-N6-octanoyl-L-lysine <=> Dihydrolipoylprotein. [Glycine cleavage system H]-N6-octanoyl-L-lysine + [Fe-S] cluster scaffold protein carrying a [4Fe-4S]2+ cluster + 2 S-Adenosyl-L-methionine + 2 Reduced [2Fe-2S] ferredoxin + 8 H+ <=> Dihydrolipoylprotein + [Fe-S] cluster scaffold protein + 2 Hydrogen sulfide + 4 Fe2+ + 2 L-Methionine + 2 5'-Deoxyadenosine + 2 Oxidized [2Fe-2S] ferredoxin (R12424, EC 2.8.1.8). Catalysed by lipoyl synthase: A8C56_14920.

UDP-L-FucNAc biosynthesis, UDP-GlcNAc => UDP-L-FucNAc (module M00923, complete in this genome):
1) UDP-N-acetyl-alpha-D-glucosamine <=> UDP-2-acetamido-2,6-dideoxy-beta-L-arabino-hexos-4-ulose. UDP-N-acetyl-alpha-D-glucosamine <=> UDP-2-acetamido-2,6-dideoxy-beta-L-arabino-hexos-4-ulose + H2O (R09697, EC 4.2.1.115). Catalysed by UDP-N-acetylglucosamine 4,6-dehydratase: A8C56_07990.
2) UDP-2-acetamido-2,6-dideoxy-beta-L-arabino-hexos-4-ulose <=> UDP-2-acetamido-2,6-dideoxy-beta-L-lyxo-4-hexulose (R12553, EC 1.1.1.367). Catalysed by UDP-2-acetamido-2,6-beta-L-arabino-hexul-4-ose reductase: A8C56_07980.
3) UDP-2-acetamido-2,6-dideoxy-beta-L-lyxo-4-hexulose <=> UDP-2-acetamido-2,6-dideoxy-beta-L-talose. UDP-2-acetamido-2,6-dideoxy-beta-L-lyxo-4-hexulose + NADPH + H+ <=> UDP-2-acetamido-2,6-dideoxy-beta-L-talose + NADP+ (R12552, EC 1.1.1.367). Catalysed by UDP-2-acetamido-2,6-beta-L-arabino-hexul-4-ose reductase: A8C56_07980.
4) UDP-2-acetamido-2,6-dideoxy-beta-L-talose <=> UDP-N-acetyl-beta-L-fucosamine (R10676, EC 5.1.3.28). Catalysed by UDP-N-acetyl-L-fucosamine synthase: A8C56_07975.

Proline metabolism (module M00972, complete in this genome):
1) L-Ornithine <=> L-Glutamate 5-semialdehyde. L-Ornithine + 2-Oxoglutarate <=> L-Glutamate 5-semialdehyde + L-Glutamate (R00667, EC 2.6.1.13). Catalysed by ornithine--oxo-acid transaminase: A8C56_10705.
2) L-Glutamate 5-semialdehyde <=> (S)-1-Pyrroline-5-carboxylate. L-Glutamate 5-semialdehyde <=> (S)-1-Pyrroline-5-carboxylate + H2O (R03314). Non-enzymatic.
3) (S)-1-Pyrroline-5-carboxylate <=> L-Proline. L-Proline + NAD+ <=> (S)-1-Pyrroline-5-carboxylate + NADH + H+ (R01248, EC 1.5.1.2). Catalysed by pyrroline-5-carboxylate reductase: A8C56_03090. Alternatively: L-Proline + NADP+ <=> (S)-1-Pyrroline-5-carboxylate + NADPH + H+ (R01251, EC 1.5.1.2). Catalysed by pyrroline-5-carboxylate reductase: A8C56_03090.
4) L-Proline <=> (S)-1-Pyrroline-5-carboxylate. L-Proline + Quinone <=> (S)-1-Pyrroline-5-carboxylate + Hydroquinone (R01253, EC 1.5.5.2). Catalysed by proline dehydrogenase: A8C56_09980.

GDP-DDmanHep biosynthesis, sedoheptulose-7P => GDP-DDmanHep (module M01028, complete in this genome):
1) Sedoheptulose 7-phosphate <=> D-glycero-alpha-D-manno-Heptose 7-phosphate (R09769, EC 5.3.1.28). Catalysed by D-sedoheptulose 7-phosphate isomerase: A8C56_12855.
2) D-glycero-alpha-D-manno-Heptose 7-phosphate <=> D-glycero-alpha-D-manno-Heptose 1,7-bisphosphate. D-glycero-alpha-D-manno-Heptose 7-phosphate + ATP <=> D-glycero-alpha-D-manno-Heptose 1,7-bisphosphate + ADP (R09770, EC 2.7.1.168). Catalysed by D-glycero-alpha-D-manno-heptose-7-phosphate kinase: A8C56_12850.
3) D-glycero-alpha-D-manno-Heptose 1,7-bisphosphate <=> D-glycero-alpha-D-manno-Heptose 1-phosphate. D-glycero-alpha-D-manno-Heptose 1,7-bisphosphate + H2O <=> D-glycero-alpha-D-manno-Heptose 1-phosphate + Orthophosphate (R09771, EC 3.1.3.83). Catalysed by D-glycero-D-manno-heptose 1,7-bisphosphate phosphatase: A8C56_13710.
4) D-glycero-alpha-D-manno-Heptose 1-phosphate <=> GDP-D-glycero-alpha-D-manno-heptose. D-glycero-alpha-D-manno-Heptose 1-phosphate + GTP <=> GDP-D-glycero-alpha-D-manno-heptose + Diphosphate (R09772, EC 2.7.7.71). Catalysed by D-glycero-alpha-D-manno-heptose 1-phosphate guanylyltransferase: A8C56_12860.

UDP-GalNAcA biosynthesis, UDP-GlcNAc => UDP-GalNAcA (module M01036, complete in this genome):
1) UDP-N-acetyl-alpha-D-glucosamine <=> UDP-N-acetyl-2-amino-2-deoxy-D-glucuronate. Reaction R00421 (A8C56_08030), as in step 1 of module M01035.
2) UDP-N-acetyl-2-amino-2-deoxy-D-glucuronate <=> UDP-N-acetyl-D-galactosaminuronic acid (R08706, EC 5.1.3.45). Catalysed by UDP-N-acetylglucosamine/UDP-N-acetyl-alpha-D-glucosaminouronate 4-epimerase: A8C56_08040.
3) From the substrate of step 1: UDP-N-acetyl-alpha-D-glucosamine <=> UDP-N-acetyl-D-galactosamine (R00418, EC 5.1.3.7). Catalysed by UDP-N-acetylglucosamine/UDP-N-acetyl-alpha-D-glucosaminouronate 4-epimerase: A8C56_08040.
4) UDP-N-acetyl-D-galactosamine <=> UDP-N-acetyl-D-galactosaminuronic acid. UDP-N-acetyl-D-galactosamine + 2 NAD+ + H2O <=> UDP-N-acetyl-D-galactosaminuronic acid + 2 NADH + 2 H+ (R06894, EC 1.1.1.-). Catalysed by UDP-N-acetyl-D-glucosamine/UDP-N-acetyl-D-galactosamine dehydrogenase: A8C56_08030.

Pyruvate oxidation, pyruvate => acetyl-CoA (module M00307, complete in this genome):
1) Pyruvate + Thiamin diphosphate => 2-(alpha-Hydroxyethyl)thiamine diphosphate. Pyruvate + Thiamin diphosphate <=> 2-(alpha-Hydroxyethyl)thiamine diphosphate + CO2 (R00014, EC 1.2.4.1, 2.2.1.6). Catalysed by pyruvate dehydrogenase E1 component subunit alpha: A8C56_10460; pyruvate dehydrogenase E1 component subunit beta: A8C56_10640; acetolactate synthase I/II/III large subunit: A8C56_02045; acetolactate synthase I/III small subunit: A8C56_02025.
2) 2-(alpha-Hydroxyethyl)thiamine diphosphate + Enzyme N6-(lipoyl)lysine <=> [Dihydrolipoyllysine-residue acetyltransferase] S-acetyldihydrolipoyllysine + Thiamin diphosphate (R03270, EC 1.2.4.1). Catalysed by pyruvate dehydrogenase E1 component subunit alpha: A8C56_10460; pyruvate dehydrogenase E1 component subunit beta: A8C56_10640.
3) [Dihydrolipoyllysine-residue acetyltransferase] S-acetyldihydrolipoyllysine => Acetyl-CoA + Enzyme N6-(dihydrolipoyl)lysine. Acetyl-CoA + Enzyme N6-(dihydrolipoyl)lysine <=> CoA + [Dihydrolipoyllysine-residue acetyltransferase] S-acetyldihydrolipoyllysine (R02569, EC 2.3.1.12). Catalysed by pyruvate dehydrogenase E2 component (dihydrolipoyllysine-residue acetyltransferase): A8C56_04690.
